Methionine and cysteine metabolism in Staphylococcus aureus M0404
Subsystem of AGORA2 Staphylococcus aureus M0404, a genome-scale metabolic model of Staphylococcus aureus M0404, version 2.01. It holds 19 reactions and 20 genes.

1. Methyltransferase, EC 2.1.1.-
   5 Methyltetrahydropteroyltri L glutamate + S-Adenosyl-L-homocysteine + H+ ⇌ S-Adenosyl-L-methionine + Tetrahydropteroyltri L glutamate  (cytosol)
   Genes: B962_RS04550

2. S-adenosylhomocysteine nucleosidase reversible, EC 3.2.2.9
   S-Adenosyl-L-homocysteine + H2O ⇌ Adenine + S-Ribosyl-L-homocysteine  (cytosol)
   Genes: B962_RS10855 and B962_RS10855

3. S-ribosylhomocysteine cleavage enzyme, EC 4.4.1.21
   S-Ribosyl-L-homocysteine → 4,5-dihydroxy-2,3-pentanedione + L-homocysteine  (cytosol)
   Genes: B962_RS13550

4. Cystathionine Beta-Synthase, EC 4.2.1.22
   L-homocysteine + L-serine → L-cystathionine + H2O  (cytosol)
   Genes: 1224929.3.150_8.peg or 1224929.3.207_5.peg

5. Cystathionine G-Lyase, EC 4.4.1.1
   L-cystathionine + H2O → 2-Oxobutanoate + L-cysteine + Ammonium  (cytosol)
   Genes: B962_RS04925

6. O-succinylhomoserine lyase (elimination), reversible, EC 4.2.99.9
   H2O + O-Succinyl-L-homoserine ⇌ 2-Oxobutanoate + H+ + Ammonium + Succinate  (cytosol)
   Genes: B962_RS04565

7. O-succinylhomoserine lyase reversible, EC 4.2.99.9
   L-cysteine + O-Succinyl-L-homoserine ⇌ L-cystathionine + H+ + Succinate  (cytosol)
   Genes: B962_RS04565

8. cystathionine b-lyase, EC 4.4.1.8
   L-cystathionine + H2O → L-homocysteine + Ammonium + Pyruvate  (cytosol)
   Genes: B962_RS04560

9. Methionine Synthase, EC 2.1.1.13
   5-Methyltetrahydrofolate + L-homocysteine → H+ + L-methionine + 5,6,7,8-Tetrahydrofolate  (cytosol)

10. Methionine Adenosyltransferase, EC 2.5.1.6
   ATP + H2O + L-methionine → S-Adenosyl-L-methionine + phosphate + Diphosphate  (cytosol)
   Genes: B962_RS11760

11. L-methionine-S-oxide reductase, reversible, EC 1.8.4.13, 1.8.4.14
   L-Methionine Sulfoxide + Reduced thioredoxin ⇌ H2O + L-methionine + Oxidized thioredoxin  (cytosol)
   Genes: B962_RS09655 or B962_RS16125

12. cysteine synthase (Thiosulfate), EC 2.5.1.47
   O-Acetyl-L-serine + Reduced thioredoxin + thiosulfate(2-) ⇌ Acetate + L-cysteine + H+ + Sulfite + Oxidized thioredoxin  (cytosol)
   Genes: B962_RS05190 or B962_RS16870

13. Cysteine Desulfhydrase, EC 4.4.1.1
   L-cysteine + H2O → Hydrogen sulfide + Ammonium + Pyruvate  (cytosol)
   Genes: B962_RS04925 or B962_RS04560

14. cysteine synthase, EC 2.5.1.47
   O-Acetyl-L-serine + Hydrogen sulfide → Acetate + L-cysteine + H+  (cytosol)
   Genes: 1224929.3.150_8.peg or 1224929.3.207_5.peg

15. O-Acetyl-L-homoserine succinate-lyase (adding cysteine), EC 2.5.1.48
   O-Acetyl-L-homoserine + L-cysteine → Acetate + L-cystathionine + H+  (cytosol)
   Genes: 1224929.3.74.peg

16. 5 methyltetrahydropteroyltriglutamate homocysteine S methyltransferase, EC 2.1.1.14
   5 Methyltetrahydropteroyltri L glutamate + L-homocysteine → L-methionine + Tetrahydropteroyltri L glutamate  (cytosol)
   Genes: 1224929.3.71_18.peg

17. homoserine O-trans-acetylase, EC 2.3.1.31
   Acetyl-CoA + L-homoserine ⇌ O-Acetyl-L-homoserine + CoA  (cytosol)
   Genes: 1224929.3.2434.peg

18. Serine acetyltransferase (EC 2.3.1.30)
   Acetyl-CoA + L-serine → O-Acetyl-L-serine + CoA  (cytosol)
   Genes: 1224929.3.1064_3.peg or 1224929.3.225_1.peg

19. L-Serine Ammonia-Lyase Ec:4.3.1.17
   L-serine → Ammonium + Pyruvate  (cytosol)
   Genes: B962_RS15485 and B962_RS15480